Protein export - Erwinia sp. Ejp617
KEGG pathway erj03060
Organism: Erwinia sp. Ejp617 (Prokaryotes > Bacteria > Enterobacteria > Erwinia)
The steps and any description are KEGG's general ones. This genome's genes are matched to them by orthology.
Class: Genetic Information Processing > Folding, sorting and degradation

Genes:
secY (EJP617_08470): preprotein translocase SecY subunit [K03076]
secE (EJP617_13370): hypothetical protein [K03073]
secG (EJP617_15200): protein-export protein [K03075]
secD (EJP617_20810): preprotein translocase subunit SecD [K03072]
secF (EJP617_20820): preprotein translocase subunit SecF [K03074]
yajC (EJP617_20800): preprotein translocase subunit YajC [K03210]
oxaA (EJP617_11480): putative inner membrane protein translocase component YidC [K03217]
secA (EJP617_03420): preprotein translocase subunit SecA [K03070; EC 7.4.2.8]
secB (EJP617_12610): preprotein translocase subunit SecB [K03071]
secM (EJP617_03430): SecA regulator SecM [K13301]
ffh (EJP617_19490): signal recognition particle protein [K03106; EC 3.6.5.4]
ftsY (EJP617_09700): Cell division protein [K03110]
tatA (EJP617_14230): probable sec-independent twin-arginine translocase subunit TatA [K03116]
tatB (EJP617_14240): sec-independent protein translocase protein TatB [K03117]
tatC (EJP617_14250): twin-arginine protein translocation system subunit TatC [K03118]
tatE (EJP617_22340): twin arginine translocase protein E [K03425]
lepB (EJP617_00850): signal peptidase I [K03100; EC 3.4.21.89]
lspA (EJP617_03940): prolipoprotein signal peptidase (SPase II) [K03101; EC 3.4.23.36]
